Reactions with no subsystem in Shewanella oneidensis (part 1 of 2)
Subsystem of Shewanella_oneidensis_MR-1_SEED_model (yw595/SEED), a genome-scale metabolic model of Shewanella oneidensis. It holds 335 reactions and 230 genes.

- H2O + 2-Acyl-sn-glycero-3-phosphoglycerol octadec-11-enoyl ⇌ H+ + Glycerophosphoglycerol + octadecenoate in the cytosol. Lysophospholipase L2 (2-acylglycerophosphoglycerol, n-C18:1) (EC 3.1.1.5), encoded by peg.4244.
- H2O + 1-Acyl-sn-glycero-3-phosphoglycerol dodecanoyl ⇌ H+ + ddca + Glycerophosphoglycerol in the cytosol. Lysophospholipase L1 (2-acylglycerophosphoglycerol, n-C12:0) (periplasm) (EC 3.1.1.5), encoded by peg.4244.
- H2O + 1-Acyl-sn-glycero-3-phosphoethanolamine dodecanoyl ⇌ H+ + Glycerophosphoethanolamine + ddca in the cytosol. Lysophospholipase L1 (2-acylglycerophosphoethanolamine, n-C12:0) (periplasm) (EC 3.1.1.5), encoded by peg.4244.
- H2O + 2-Acyl-sn-glycero-3-phosphoethanolamine hexadec-9-enoyl ⇌ H+ + Glycerophosphoethanolamine + hexadecenoate in the cytosol. Lysophospholipase L2 (2-acylglycerophosphoethanolamine, n-C16:1) (EC 3.1.1.5), encoded by peg.4244.
- H2O + 1-Acyl-sn-glycero-3-phosphoethanolamine hexadec-9-enoyl ⇌ H+ + Glycerophosphoethanolamine + hexadecenoate in the cytosol. Lysophospholipase L1 (2-acylglycerophosphoethanolamine, n-C16:1) (periplasm) (EC 3.1.1.5), encoded by peg.4244.
- H2O + L-2-Lysophosphatidylethanolamine ⇌ H+ + Glycerophosphoethanolamine + octadecenoate in the cytosol. Lysophospholipase L1 (2-acylglycerophosphoethanolamine, n-C18:1) (periplasm) (EC 3.1.1.5), encoded by peg.4244.
- H2O + 2-Acyl-sn-glycero-3-phosphoethanolamine octadec-11-enoyl ⇌ H+ + Glycerophosphoethanolamine + octadecenoate in the cytosol. Lysophospholipase L2 (2-acylglycerophosphoethanolamine, n-C18:1) (EC 3.1.1.5), encoded by peg.4244.
- H2O + 1-Acyl-sn-glycero-3-phosphoethanolamine tetradec-7-enoyl ⇌ H+ + Glycerophosphoethanolamine + tetradecenoate in the cytosol. Lysophospholipase L1 (2-acylglycerophosphoethanolamine, n-C14:1) (periplasm) (EC 3.1.1.5), encoded by peg.4244.
- H2O + 2-Acyl-sn-glycero-3-phosphoethanolamine tetradec-7-enoyl ⇌ H+ + Glycerophosphoethanolamine + tetradecenoate in the cytosol. Lysophospholipase L2 (2-acylglycerophosphoethanolamine, n-C14:1) (EC 3.1.1.5), encoded by peg.4244.
- H2O + 1-Acyl-sn-glycero-3-phosphoethanolamine hexadecanoyl ⇌ H+ + Palmitate + Glycerophosphoethanolamine in the cytosol. Lysophospholipase L1 (2-acylglycerophosphoethanolamine, n-C16:0) (periplasm) (EC 3.1.1.5), encoded by peg.4244.
- H2O + 1-Acyl-sn-glycero-3-phosphoglycerol hexadecanoyl ⇌ H+ + Palmitate + Glycerophosphoglycerol in the cytosol. Lysophospholipase L1 (2-acylglycerophosphoglycerol, n-C16:0) (periplasm) (EC 3.1.1.5), encoded by peg.4244.
- H2O + 2-hexadecanoyl-sn-glycerol 3-phosphate ⇌ H+ + Glycerol-3-phosphate + Palmitate in the cytosol. Lysophospholipase L2 (2-acylglycerophosphotidate, n-C16:0) (EC 3.1.1.5), encoded by peg.4244.
- H2O + 1-hexadec-9-enoyl-sn-glycerol 3-phosphate ⇌ H+ + Glycerol-3-phosphate + hexadecenoate in the cytosol. Lysophospholipase L1 (2-acylglycerophosphotidate, n-C16:1) (periplasm) (EC 3.1.1.5), encoded by peg.4244.
- H2O + 2-octadec-11-enoyl-sn-glycerol 3-phosphate ⇌ H+ + Glycerol-3-phosphate + octadecenoate in the cytosol. Lysophospholipase L2 (2-acylglycerophosphotidate, n-C18:1) (EC 3.1.1.5), encoded by peg.4244.
- Glycerol-3-phosphate + CDP-1,2-dioctadecanoylglycerol ⇌ CMP + Phosphatidylglycerophosphate dioctadecanoyl in the cytosol. Phosphatidylglycerol synthase (n-C18:0) (EC 2.7.8.5), encoded by peg.1670.
- H2O + Phosphatidylglycerophosphate dioctadecanoyl → Phosphate + H+ + Phosphatidylglycerol dioctadecanoyl in the cytosol. phosphatidylglycerol phosphate phosphatase (n-C18:0) (EC 3.1.3.27), encoded by peg.3126.
- Glycerol-3-phosphate + Myristoyl-ACP → ACP + 1-tetradecanoyl-sn-glycerol 3-phosphate in the cytosol. glycerol-3-phosphate acyltransferase (C14:0) (EC 2.3.1.15), encoded by (peg.1158 and peg.2490) or (peg.4122).
- Isobutyryl-CoA + ACP ⇌ CoA + isobutyryl-ACP in the cytosol. 2-methylpropionyl-CoA:[acyl-carrier-protein] transferase (EC 2.3.1.0), encoded by peg.2488.
- H+ + Malonyl-acyl-carrierprotein- + isobutyryl-ACP → CO2 + ACP + 4-methyl-3-oxo-pentanoyl-ACP in the cytosol. 2-methylpropionyl-ACP:malonyl-[acyl-carrier-protein] C-acyltransferase (decarboxylating) (EC 2.3.1.0), encoded by (peg.1563 and peg.2485) or (peg.2485 and peg.2489).
- Isovaleryl-CoA + ACP ⇌ CoA + isovaleryl-ACP in the cytosol. 3-methylbutanoyl-CoA:[acyl-carrier-protein] transferase (EC 2.3.1.0), encoded by peg.2488.
- H+ + Malonyl-acyl-carrierprotein- + isovaleryl-ACP → CO2 + ACP + 5-methyl-3-oxo-hexanoyl-ACP in the cytosol. 3-methylbutanoyl-ACP:malonyl-[acyl-carrier-protein] C-acyltransferase (decarboxylating) (EC 2.3.1.0), encoded by (peg.1563 and peg.2485) or (peg.2485 and peg.2489).
- CoA + 14-methyl-pentadecanoyl-ACP ⇌ fa6coa + ACP in the cytosol. 14-methyl-pentadecanoyl-ACP:[acyl-carrier-protein] transferase (EC 2.3.1.0), encoded by peg.2488.
- fa6coa + 1-isohexadecanoyl-sn-glycerol 3-phosphate → CoA + 1,2-diisohexadecanoyl-sn-glycerol 3-phosphate in the cytosol. isohexadecanoyl-1-acylglycerol-3-phosphate O-acyltransferase (EC 2.3.1.51), encoded by (peg.175) or (peg.521).
- CTP + 1,2-diisohexadecanoyl-sn-glycerol 3-phosphate ⇌ PPi + CDP-1,2-diisohexadecanoylglycerol in the cytosol. isohexadecanoyl-phosphatidate cytidylyltransferase (EC 2.7.7.41), encoded by peg.1470.
- Glycerol-3-phosphate + CDP-1,2-diisohexadecanoylglycerol ⇌ CMP + Diisohexadecanoylphosphatidylglycerophosphate in the cytosol. isohexadecanoyl-CDPdiacylglycerol:sn-glycerol-3-phosphate 3-phosphatidyltransferase (EC 2.7.8.5), encoded by peg.1670.
- H2O + Diisohexadecanoylphosphatidylglycerophosphate → Phosphate + H+ + Diisohexadecanoylphosphatidylglycerol in the cytosol. isohexadecanoyl-Phosphatidylglycerophosphate phosphohydrolase (EC 3.1.3.27), encoded by peg.3126.
- L-Serine + CDP-1,2-diisohexadecanoylglycerol → CMP + H+ + Diisohexadecanoylphosphatidylserine in the cytosol. isohexadecanoyl-CDPdiacylglycerol-serine O-phosphatidyltransferase (EC 2.7.8.8), encoded by (peg.2129) or (peg.3224).
- 2 H+ + Diisohexadecanoylphosphatidylserine ⇌ CO2 + Diisohexadecanoylphosphatidylethanolamine in the cytosol. isohexadecanoyl-phosphatidylserine decarboxylase (EC 4.1.1.65), encoded by peg.541.
- ATP + 1,2-Diisohexadecanoyl-sn-glycerol ⇌ ADP + 1,2-diisohexadecanoyl-sn-glycerol 3-phosphate in the cytosol. isohexadecanoyl-Diacylglycerol kinase (EC 2.7.1.107), encoded by peg.1970.
- Glycerol-3-phosphate + fa6coa → CoA + 1-isohexadecanoyl-sn-glycerol 3-phosphate in the cytosol. isohexadecanoyl-glycerol-3-phosphate O-acyltransferase (EC 2.3.1.15), encoded by (peg.1158 and peg.2490) or (peg.4122).
- CoA + 12-methyl-tridecanoyl-ACP ⇌ fa1coa + ACP in the cytosol. 12-methyl-tridecanoyl-ACP:[acyl-carrier-protein] transferase (EC 2.3.1.0), encoded by peg.2488.
- Glycerol-3-phosphate + fa1coa → CoA + 1-isotetradecanoyl-sn-glycerol 3-phosphate in the cytosol. isotetradecanoyl-glycerol-3-phosphate O-acyltransferase (EC 2.3.1.15), encoded by (peg.1158 and peg.2490) or (peg.4122).
- fa1coa + 1-isotetradecanoyl-sn-glycerol 3-phosphate → CoA + 1,2-diisotetradecanoyl-sn-glycerol 3-phosphate in the cytosol. isotetradecanoyl-1-acylglycerol-3-phosphate O-acyltransferase (EC 2.3.1.51), encoded by (peg.175) or (peg.521).
- ATP + 1,2-Diisotetradecanoyl-sn-glycerol ⇌ ADP + 1,2-diisotetradecanoyl-sn-glycerol 3-phosphate in the cytosol. isotetradecanoyl-Diacylglycerol kinase (EC 2.7.1.107), encoded by peg.1970.
- CTP + 1,2-diisotetradecanoyl-sn-glycerol 3-phosphate ⇌ PPi + CDP-1,2-diisotetradecanoylglycerol in the cytosol. isotetradecanoyl-phosphatidate cytidylyltransferase (EC 2.7.7.41), encoded by peg.1470.
- Glycerol-3-phosphate + CDP-1,2-diisotetradecanoylglycerol ⇌ CMP + Diisotetradecanoylphosphatidylglycerophosphate in the cytosol. isotetradecanoyl-CDPdiacylglycerol:sn-glycerol-3-phosphate 3-phosphatidyltransferase (EC 2.7.8.5), encoded by peg.1670.
- H2O + Diisotetradecanoylphosphatidylglycerophosphate → Phosphate + H+ + Diisotetradecanoylphosphatidylglycerol in the cytosol. isotetradecanoyl-Phosphatidylglycerophosphate phosphohydrolase (EC 3.1.3.27), encoded by peg.3126.
- L-Serine + CDP-1,2-diisotetradecanoylglycerol → CMP + H+ + Diisotetradecanoylphosphatidylserine in the cytosol. isotetradecanoyl-CDPdiacylglycerol-serine O-phosphatidyltransferase (EC 2.7.8.8), encoded by (peg.2129) or (peg.3224).
- 2 H+ + Diisotetradecanoylphosphatidylserine ⇌ CO2 + Diisotetradecanoylphosphatidylethanolamine in the cytosol. isotetradecanoyl-phosphatidylserine decarboxylase (EC 4.1.1.65), encoded by peg.541.
- CoA + 13-methyl-tetra-decanoyl-ACP ⇌ fa3coa + ACP in the cytosol. 13-methyl-tetra-decanoyl-ACP:[acyl-carrier-protein] transferase (EC 2.3.1.0), encoded by peg.2488.
- fa3coa + 1-isopentadecanoyl-sn-glycerol 3-phosphate → CoA + 1,2-diisopentadecanoyl-sn-glycerol 3-phosphate in the cytosol. isopentadecanoyl-1-acylglycerol-3-phosphate O-acyltransferase (EC 2.3.1.51), encoded by (peg.175) or (peg.521).
- CTP + 1,2-diisopentadecanoyl-sn-glycerol 3-phosphate ⇌ PPi + CDP-1,2-diisopentadecanoylglycerol in the cytosol. isopentadecanoyl-phosphatidate cytidylyltransferase (EC 2.7.7.41), encoded by peg.1470.
- Glycerol-3-phosphate + CDP-1,2-diisopentadecanoylglycerol ⇌ CMP + Diisopentadecanoylphosphatidylglycerophosphate in the cytosol. isopentadecanoyl-CDPdiacylglycerol:sn-glycerol-3-phosphate 3-phosphatidyltransferase (EC 2.7.8.5), encoded by peg.1670.
- H2O + Diisopentadecanoylphosphatidylglycerophosphate → Phosphate + H+ + Diisopentadecanoylphosphatidylglycerol in the cytosol. isopentadecanoyl-Phosphatidylglycerophosphate phosphohydrolase (EC 3.1.3.27), encoded by peg.3126.
- L-Serine + CDP-1,2-diisopentadecanoylglycerol → CMP + H+ + Diisopentadecanoylphosphatidylserine in the cytosol. isopentadecanoyl-CDPdiacylglycerol-serine O-phosphatidyltransferase (EC 2.7.8.8), encoded by (peg.2129) or (peg.3224).
- 2 H+ + Diisopentadecanoylphosphatidylserine ⇌ CO2 + Diisopentadecanoylphosphatidylethanolamine in the cytosol. isopentadecanoyl-phosphatidylserine decarboxylase (EC 4.1.1.65), encoded by peg.541.
- ATP + 1,2-Diisopentadecanoyl-sn-glycerol ⇌ ADP + 1,2-diisopentadecanoyl-sn-glycerol 3-phosphate in the cytosol. isopentadecanoyl-Diacylglycerol kinase (EC 2.7.1.107), encoded by peg.1970.
- Glycerol-3-phosphate + fa3coa → CoA + 1-isopentadecanoyl-sn-glycerol 3-phosphate in the cytosol. isopentadecanoyl-glycerol-3-phosphate O-acyltransferase (EC 2.3.1.15), encoded by (peg.1158 and peg.2490) or (peg.4122).
- CoA + 12-methyl-tetra-decanoyl-ACP ⇌ fa4coa + ACP in the cytosol. 12-methyl-tetra-decanoyl-ACP:[acyl-carrier-protein] transferase (EC 2.3.1.0), encoded by peg.2488.
- Glycerol-3-phosphate + fa4coa → CoA + 1-anteisopentadecanoyl-sn-glycerol 3-phosphate in the cytosol. anteisopentadecanoyl-glycerol-3-phosphate O-acyltransferase (EC 2.3.1.15), encoded by (peg.1158 and peg.2490) or (peg.4122).
- fa4coa + 1-anteisopentadecanoyl-sn-glycerol 3-phosphate → CoA + 1,2-dianteisopentadecanoyl-sn-glycerol 3-phosphate in the cytosol. anteisopentadecanoyl-1-acylglycerol-3-phosphate O-acyltransferase (EC 2.3.1.51), encoded by (peg.175) or (peg.521).
- ATP + 1,2-Dianteisopentadecanoyl-sn-glycerol ⇌ ADP + 1,2-dianteisopentadecanoyl-sn-glycerol 3-phosphate in the cytosol. anteisopentadecanoyl-Diacylglycerol kinase (EC 2.7.1.107), encoded by peg.1970.
- CTP + 1,2-dianteisopentadecanoyl-sn-glycerol 3-phosphate ⇌ PPi + CDP-1,2-dianteisopentadecanoylglycerol in the cytosol. anteisopentadecanoyl-phosphatidate cytidylyltransferase (EC 2.7.7.41), encoded by peg.1470.
- L-Serine + CDP-1,2-dianteisopentadecanoylglycerol → CMP + H+ + Dianteisopentadecanoylphosphatidylserine in the cytosol. anteisopentadecanoyl-CDPdiacylglycerol-serine O-phosphatidyltransferase (EC 2.7.8.8), encoded by (peg.2129) or (peg.3224).
- 2 H+ + Dianteisopentadecanoylphosphatidylserine ⇌ CO2 + Dianteisopentadecanoylphosphatidylethanolamine in the cytosol. anteisopentadecanoyl-phosphatidylserine decarboxylase (EC 4.1.1.65), encoded by peg.541.
- Glycerol-3-phosphate + CDP-1,2-dianteisopentadecanoylglycerol ⇌ CMP + Dianteisopentadecanoylphosphatidylglycerophosphate in the cytosol. anteisopentadecanoyl-CDPdiacylglycerol:sn-glycerol-3-phosphate 3-phosphatidyltransferase (EC 2.7.8.5), encoded by peg.1670.
- H2O + Dianteisopentadecanoylphosphatidylglycerophosphate → Phosphate + H+ + Dianteisopentadecanoylphosphatidylglycerol in the cytosol. anteisopentadecanoyl-Phosphatidylglycerophosphate phosphohydrolase (EC 3.1.3.27), encoded by peg.3126.
- Glycerol-3-phosphate + Dodecanoyl-ACP ⇌ ACP + 1-dodecanoyl-sn-glycerol 3-phosphate in the cytosol. glycerol-3-phosphate acyltransferase (C12:0) (EC 2.3.1.15), encoded by (peg.1158 and peg.2490) or (peg.4122).
- 2-Methylbutyryl-CoA + ACP ⇌ CoA + 2-methylbutyryl-ACP in the cytosol. 2-methylbutanoyl-CoA:[acyl-carrier-protein] transferase (EC 2.3.1.0), encoded by peg.2488.
- H+ + Malonyl-acyl-carrierprotein- + 2-methylbutyryl-ACP → CO2 + ACP + 4-methyl-3-oxo-hexanoyl-ACP in the cytosol. 4-methyl-3-oxo-hexanoyl-ACP:malonyl-[acyl-carrier-protein] C-acyltransferase (decarboxylating) (EC 2.3.1.0), encoded by (peg.1563 and peg.2485) or (peg.2485 and peg.2489).
- CoA + Myristoyl-ACP ⇌ Myristoyl-CoA + ACP in the cytosol. tetradecanoyl-ACP:[acyl-carrier-protein] transferase (EC 2.3.1.1), encoded by peg.2488.
- Glycerol-3-phosphate + Myristoyl-CoA → CoA + 1-tetradecanoyl-sn-glycerol 3-phosphate in the cytosol. myristoyl-glycerol-3-phosphate O-acyltransferase (EC 2.3.1.15), encoded by (peg.1158 and peg.2490) or (peg.4122).
- Myristoyl-CoA + 1-tetradecanoyl-sn-glycerol 3-phosphate → CoA + 1,2-ditetradecanoyl-sn-glycerol 3-phosphate in the cytosol. myristoyl-1-acylglycerol-3-phosphate O-acyltransferase (EC 2.3.1.51), encoded by (peg.175) or (peg.521).
- CTP + 1,2-ditetradecanoyl-sn-glycerol 3-phosphate ⇌ PPi + CDP-1,2-ditetradecanoylglycerol in the cytosol. CDP-diacylglycerol synthetase (n-C14:0) (EC 2.7.7.41), encoded by peg.1470.
- L-Serine + CDP-1,2-ditetradecanoylglycerol → CMP + H+ + phosphatidylserine ditetradecanoyl in the cytosol. Phosphatidylserine syntase (n-C14:0) (EC 2.7.8.8), encoded by (peg.2129) or (peg.3224).
- 2 H+ + phosphatidylserine ditetradecanoyl ⇌ CO2 + phosphatidylethanolamine ditetradecanoyl in the cytosol. Phosphatidylserine decarboxylase (n-C14:0) (EC 4.1.1.65), encoded by peg.541.
- Glycerol-3-phosphate + CDP-1,2-ditetradecanoylglycerol ⇌ CMP + Phosphatidylglycerophosphate ditetradecanoyl in the cytosol. Phosphatidylglycerol synthase (n-C14:0) (EC 2.7.8.5), encoded by peg.1670.
- H2O + Phosphatidylglycerophosphate ditetradecanoyl → Phosphate + H+ + Phosphatidylglycerol ditetradecanoyl in the cytosol. phosphatidylglycerol phosphate phosphatase (n-C14:0) (EC 3.1.3.27), encoded by peg.3126.
- ATP + 1,2-Diacyl-sn-glycerol ditetradecanoyl ⇌ ADP + 1,2-ditetradecanoyl-sn-glycerol 3-phosphate in the cytosol. diacylglycerol kinase (n-C14:0) (EC 2.7.1.107), encoded by peg.1970.
- H2O + 1-tetradecanoyl-sn-glycerol 3-phosphate ⇌ H+ + Glycerol-3-phosphate + Myristic acid in the cytosol. Lysophospholipase L1 (2-acylglycerophosphotidate, n-C14:0) (periplasm) (EC 3.1.1.5), encoded by peg.4244.
- H2O + 2-tetradecanoyl-sn-glycerol 3-phosphate ⇌ H+ + Glycerol-3-phosphate + Myristic acid in the cytosol. Lysophospholipase L2 (2-acylglycerophosphotidate, n-C14:0) (EC 3.1.1.5), encoded by peg.4244.
- Glycerol-3-phosphate + CDP-1,2-diisoheptadecanoylglycerol ⇌ CMP + Diisoheptadecanoylphosphatidylglycerophosphate in the cytosol. isoheptadecanoyl-CDPdiacylglycerol:sn-glycerol-3-phosphate 3-phosphatidyltransferase (EC 2.7.8.5), encoded by peg.1670.
- H2O + Diisoheptadecanoylphosphatidylglycerophosphate → Phosphate + H+ + Diisoheptadecanoylphosphatidylglycerol in the cytosol. isoheptadecanoyl-Phosphatidylglycerophosphate phosphohydrolase (EC 3.1.3.27), encoded by peg.3126.
- Glycerol-3-phosphate + CDP-1,2-didodecanoylglycerol ⇌ CMP + Phosphatidylglycerophosphate didodecanoyl in the cytosol. Phosphatidylglycerol synthase (n-C12:0) (EC 2.7.8.5), encoded by peg.1670.
- H2O + Phosphatidylglycerophosphate didodecanoyl → Phosphate + H+ + Phosphatidylglycerol didodecanoyl in the cytosol. phosphatidylglycerol phosphate phosphatase (n-C14:0) (EC 3.1.3.27), encoded by peg.3126.
- Glycerol-3-phosphate + fa12coa → CoA + 1-anteisoheptadecanoyl-sn-glycerol 3-phosphate in the cytosol. anteisoheptadecanoyl-glycerol-3-phosphate O-acyltransferase (EC 2.3.1.15), encoded by (peg.1158 and peg.2490) or (peg.4122).
- fa12coa + 1-anteisoheptadecanoyl-sn-glycerol 3-phosphate → CoA + 1,2-dianteisoheptadecanoyl-sn-glycerol 3-phosphate in the cytosol. anteisoheptadecanoyl-1-acylglycerol-3-phosphate O-acyltransferase (EC 2.3.1.51), encoded by (peg.175) or (peg.521).
- CTP + 1,2-dianteisoheptadecanoyl-sn-glycerol 3-phosphate ⇌ PPi + CDP-1,2-dianteisoheptadecanoylglycerol in the cytosol. anteisoheptadecanoyl-phosphatidate cytidylyltransferase (EC 2.7.7.41), encoded by peg.1470.
- L-Serine + CDP-1,2-dianteisoheptadecanoylglycerol → CMP + H+ + Dianteisoheptadecanoylphosphatidylserine in the cytosol. anteisoheptadecanoyl-CDPdiacylglycerol-serine O-phosphatidyltransferase (EC 2.7.8.8), encoded by (peg.2129) or (peg.3224).
- 2 H+ + Dianteisoheptadecanoylphosphatidylserine ⇌ CO2 + Dianteisoheptadecanoylphosphatidylethanolamine in the cytosol. anteisoheptadecanoyl-phosphatidylserine decarboxylase (EC 4.1.1.65), encoded by peg.541.
- Glycerol-3-phosphate + CDP-1,2-dianteisoheptadecanoylglycerol ⇌ CMP + Dianteisoheptadecanoylphosphatidylglycerophosphate in the cytosol. anteisoheptadecanoyl-CDPdiacylglycerol:sn-glycerol-3-phosphate 3-phosphatidyltransferase (EC 2.7.8.5), encoded by peg.1670.
- H2O + Dianteisoheptadecanoylphosphatidylglycerophosphate → Phosphate + H+ + Dianteisoheptadecanoylphosphatidylglycerol in the cytosol. anteisoheptadecanoyl-Phosphatidylglycerophosphate phosphohydrolase (EC 3.1.3.27), encoded by peg.3126.
- ATP + 1,2-Dianteisoheptadecanoyl-sn-glycerol ⇌ ADP + 1,2-dianteisoheptadecanoyl-sn-glycerol 3-phosphate in the cytosol. anteisoheptadecanoyl-Diacylglycerol kinase (EC 2.7.1.107), encoded by peg.1970.
- H2O + 1-dodecanoyl-sn-glycerol 3-phosphate ⇌ H+ + Glycerol-3-phosphate + ddca in the cytosol. Lysophospholipase L1 (2-acylglycerophosphotidate, n-C12:0) (periplasm) (EC 3.1.1.5), encoded by peg.4244.
- H2O + 2-octadecanoyl-sn-glycerol 3-phosphate ⇌ H+ + Glycerol-3-phosphate + ocdca in the cytosol. Lysophospholipase L2 (2-acylglycerophosphotidate, n-C18:0) (EC 3.1.1.5), encoded by peg.4244.
- Glycerol-3-phosphate + Palmitoyl-ACP → ACP + 1-hexadecanoyl-sn-glycerol 3-phosphate in the cytosol. glycerol-3-phosphate acyltransferase (C16:0) (EC 2.3.1.15), encoded by (peg.1158 and peg.2490) or (peg.4122).
- CoA + 14-methyl-hexa-decanoyl-ACP ⇌ fa12coa + ACP in the cytosol. 14-methyl-hexa-decanoyl-ACP:[acyl-carrier-protein] transferase (EC 2.3.1.0), encoded by peg.2488.
- CoA + 15-methyl-hexa-decanoyl-ACP ⇌ fa11coa + ACP in the cytosol. 15-methyl-hexa-decanoyl-ACP:[acyl-carrier-protein] transferase (EC 2.3.1.0), encoded by peg.2488.
- fa11coa + 1-isoheptadecanoyl-sn-glycerol 3-phosphate → CoA + 1,2-diisoheptadecanoyl-sn-glycerol 3-phosphate in the cytosol. isoheptadecanoyl-1-acylglycerol-3-phosphate O-acyltransferase (EC 2.3.1.51), encoded by (peg.175) or (peg.521).
- ATP + 1,2-Diisoheptadecanoyl-sn-glycerol ⇌ ADP + 1,2-diisoheptadecanoyl-sn-glycerol 3-phosphate in the cytosol. isoheptadecanoyl-Diacylglycerol kinase (EC 2.7.1.107), encoded by peg.1970.
- CTP + 1,2-diisoheptadecanoyl-sn-glycerol 3-phosphate ⇌ PPi + CDP-1,2-diisoheptadecanoylglycerol in the cytosol. isoheptadecanoyl-phosphatidate cytidylyltransferase (EC 2.7.7.41), encoded by peg.1470.
- L-Serine + CDP-1,2-diisoheptadecanoylglycerol → CMP + H+ + Diisoheptadecanoylphosphatidylserine in the cytosol. isoheptadecanoyl-CDPdiacylglycerol-serine O-phosphatidyltransferase (EC 2.7.8.8), encoded by (peg.2129) or (peg.3224).
- 2 H+ + Diisoheptadecanoylphosphatidylserine ⇌ CO2 + Diisoheptadecanoylphosphatidylethanolamine in the cytosol. isoheptadecanoyl-phosphatidylserine decarboxylase (EC 4.1.1.65), encoded by peg.541.
- Glycerol-3-phosphate + fa11coa → CoA + 1-isoheptadecanoyl-sn-glycerol 3-phosphate in the cytosol. isoheptadecanoyl-glycerol-3-phosphate O-acyltransferase (EC 2.3.1.15), encoded by (peg.1158 and peg.2490) or (peg.4122).
- CoA + Octodecanoyl-ACP ⇌ strcoa + ACP in the cytosol. stearyl-ACP:[acyl-carrier-protein] transferase (EC 2.3.1.3), encoded by peg.2488.
- strcoa + 1-octadecanoyl-sn-glycerol 3-phosphate → CoA + 1,2-dioctadecanoyl-sn-glycerol 3-phosphate in the cytosol. stearoyl-1-acylglycerol-3-phosphate O-acyltransferase (EC 2.3.1.51), encoded by (peg.175) or (peg.521).
- CTP + 1,2-dioctadecanoyl-sn-glycerol 3-phosphate ⇌ PPi + CDP-1,2-dioctadecanoylglycerol in the cytosol. CDP-diacylglycerol synthetase (n-C18:0) (EC 2.7.7.41), encoded by peg.1470.
- L-Serine + CDP-1,2-dioctadecanoylglycerol → CMP + H+ + phosphatidylserine dioctadecanoyl in the cytosol. Phosphatidylserine syntase (n-C18:0) (EC 2.7.8.8), encoded by (peg.2129) or (peg.3224).
- 2 H+ + phosphatidylserine dioctadecanoyl ⇌ CO2 + phosphatidylethanolamine dioctadecanoyl in the cytosol. Phosphatidylserine decarboxylase (n-C18:0) (EC 4.1.1.65), encoded by peg.541.
- ATP + 1,2-Diacyl-sn-glycerol dioctadecanoyl ⇌ ADP + 1,2-dioctadecanoyl-sn-glycerol 3-phosphate in the cytosol. diacylglycerol kinase (n-C18:0) (EC 2.7.1.107), encoded by peg.1970.
- H2O + 1-hexadecanoyl-sn-glycerol 3-phosphate ⇌ H+ + Glycerol-3-phosphate + Palmitate in the cytosol. Lysophospholipase L1 (2-acylglycerophosphotidate, n-C16:0) (periplasm) (EC 3.1.1.5), encoded by peg.4244.
- Glycerol-3-phosphate + CDP-1,2-dihexadecanoylglycerol ⇌ CMP + Phosphatidylglycerophosphate dihexadecanoyl in the cytosol. Phosphatidylglycerol synthase (n-C16:0) (EC 2.7.8.5), encoded by peg.1670.
- H2O + Phosphatidylglycerophosphate dihexadecanoyl → Phosphate + H+ + Phosphatidylglycerol dihexadecanoyl in the cytosol. phosphatidylglycerol phosphate phosphatase (n-C16:0) (EC 3.1.3.27), encoded by peg.3126.
- H2O + 1-octadecanoyl-sn-glycerol 3-phosphate ⇌ H+ + Glycerol-3-phosphate + ocdca in the cytosol. Lysophospholipase L1 (2-acylglycerophosphotidate, n-C18:0) (periplasm) (EC 3.1.1.5), encoded by peg.4244.
- Glycerol-3-phosphate + Tetradecenoyl-ACP → ACP + 1-tetradec-7-enoyl-sn-glycerol 3-phosphate in the cytosol. glycerol-3-phosphate acyltransferase (C14:1) (EC 2.3.1.15), encoded by (peg.1158 and peg.2490) or (peg.4122).
- Tetradecenoyl-ACP + 1-tetradec-7-enoyl-sn-glycerol 3-phosphate → ACP + 1,2-ditetradec-7-enoyl-sn-glycerol 3-phosphate in the cytosol. 1-tetradec-7-enoyl-sn-glycerol 3-phosphate O-acyltransferase (n-C14:1) (EC 2.3.1.51), encoded by (peg.175) or (peg.521).
- ATP + 1,2-Diacyl-sn-glycerol ditetradec-7-enoyl ⇌ ADP + 1,2-ditetradec-7-enoyl-sn-glycerol 3-phosphate in the cytosol. diacylglycerol kinase (n-C14:1) (EC 2.7.1.107), encoded by peg.1970.
- CTP + 1,2-ditetradec-7-enoyl-sn-glycerol 3-phosphate ⇌ PPi + CDP-1,2-ditetradec-7-enoylglycerol in the cytosol. CDP-diacylglycerol synthetase (n-C14:1) (EC 2.7.7.41), encoded by peg.1470.
- L-Serine + CDP-1,2-ditetradec-7-enoylglycerol → CMP + H+ + phosphatidylserine ditetradec-7-enoyl in the cytosol. Phosphatidylserine syntase (n-C14:1) (EC 2.7.8.8), encoded by (peg.2129) or (peg.3224).
- 2 H+ + phosphatidylserine ditetradec-7-enoyl ⇌ CO2 + phosphatidylethanolamine ditetradec-7-enoyl in the cytosol. Phosphatidylserine decarboxylase (n-C14:1) (EC 4.1.1.65), encoded by peg.541.
- Glycerol-3-phosphate + CDP-1,2-ditetradec-7-enoylglycerol ⇌ CMP + Phosphatidylglycerophosphate ditetradec-7-enoyl in the cytosol. Phosphatidylglycerol synthase (n-C14:1) (EC 2.7.8.5), encoded by peg.1670.
- H2O + Phosphatidylglycerophosphate ditetradec-7-enoyl → Phosphate + H+ + Phosphatidylglycerol ditetradec-7-enoyl in the cytosol. phosphatidylglycerol phosphate phosphatase (n-C14:1) (EC 3.1.3.27), encoded by peg.3126.
- H2O + 1-tetradec-7-enoyl-sn-glycerol 3-phosphate ⇌ H+ + Glycerol-3-phosphate + tetradecenoate in the cytosol. Lysophospholipase L1 (2-acylglycerophosphotidate, n-C14:1) (periplasm) (EC 3.1.1.5), encoded by peg.4244.
- Glycerol-3-phosphate + CDP-1,2-dihexadec-9-enoylglycerol ⇌ CMP + Phosphatidylglycerophosphate dihexadec-9-enoyl in the cytosol. Phosphatidylglycerol synthase (n-C16:1) (EC 2.7.8.5), encoded by peg.1670.
- H2O + Phosphatidylglycerophosphate dihexadec-9-enoyl → Phosphate + H+ + Phosphatidylglycerol dihexadec-9-enoyl in the cytosol. phosphatidylglycerol phosphate phosphatase (n-C16:1) (EC 3.1.3.27), encoded by peg.3126.
- H2O + 2-tetradec-7-enoyl-sn-glycerol 3-phosphate ⇌ H+ + Glycerol-3-phosphate + tetradecenoate in the cytosol. Lysophospholipase L2 (2-acylglycerophosphotidate, n-C14:1) (EC 3.1.1.5), encoded by peg.4244.
- Glycerol-3-phosphate + Palmitoyl-CoA → CoA + 1-hexadecanoyl-sn-glycerol 3-phosphate in the cytosol. palmitoyl-glycerol-3-phosphate O-acyltransferase (EC 2.3.1.15), encoded by (peg.1158 and peg.2490) or (peg.4122).
- Palmitoyl-CoA + 1-hexadecanoyl-sn-glycerol 3-phosphate → CoA + 1,2-dihexadecanoyl-sn-glycerol 3-phosphate in the cytosol. palmitoyl-1-acylglycerol-3-phosphate O-acyltransferase (EC 2.3.1.51), encoded by (peg.175) or (peg.521).
- ATP + 1,2-Diacyl-sn-glycerol dihexadecanoyl ⇌ ADP + 1,2-dihexadecanoyl-sn-glycerol 3-phosphate in the cytosol. diacylglycerol kinase (n-C16:0) (EC 2.7.1.107), encoded by peg.1970.
- CTP + 1,2-dihexadecanoyl-sn-glycerol 3-phosphate ⇌ PPi + CDP-1,2-dihexadecanoylglycerol in the cytosol. CDP-diacylglycerol synthetase (n-C16:0) (EC 2.7.7.41), encoded by peg.1470.
- L-Serine + CDP-1,2-dihexadecanoylglycerol → CMP + H+ + phosphatidylserine dihexadecanoyl in the cytosol. Phosphatidylserine syntase (n-C16:0) (EC 2.7.8.8), encoded by (peg.2129) or (peg.3224).
- 2 H+ + phosphatidylserine dihexadecanoyl ⇌ CO2 + phosphatidylethanolamine dihexadecanoyl in the cytosol. Phosphatidylserine decarboxylase (n-C16:0) (EC 4.1.1.65), encoded by peg.541.
- Palmitoyl-ACP + 1-hexadecanoyl-sn-glycerol 3-phosphate → ACP + 1,2-dihexadecanoyl-sn-glycerol 3-phosphate in the cytosol. 1-hexadecanoyl-sn-glycerol 3-phosphate O-acyltransferase (n-C16:0) (EC 2.3.1.51), encoded by (peg.175) or (peg.521).
- Glycerol-3-phosphate + Octadecanoyl-ACP → ACP + 1-octadecanoyl-sn-glycerol 3-phosphate in the cytosol. glycerol-3-phosphate acyltransferase (C18:0) (EC 2.3.1.15), encoded by (peg.1158 and peg.2490) or (peg.4122).
- Octadecanoyl-ACP + 1-octadecanoyl-sn-glycerol 3-phosphate → ACP + 1,2-dioctadecanoyl-sn-glycerol 3-phosphate in the cytosol. 1-octadecanoyl-sn-glycerol 3-phosphate O-acyltransferase (n-C18:0) (EC 2.3.1.51), encoded by (peg.175) or (peg.521).
- H2O + Glycerophosphoglycerol ⇌ Glycerol-3-phosphate + Glycerol in the cytosol. Glycerophosphodiester phosphodiesterase (Glycerophosphoglycerol) (EC 3.1.4.46), encoded by peg.538.
- Glycerol-3-phosphate + CDP-1,2-dioctadec-11-enoylglycerol ⇌ CMP + Phosphatidylglycerophosphate dioctadec-11-enoyl in the cytosol. Phosphatidylglycerol synthase (n-C18:1) (EC 2.7.8.5), encoded by peg.1670.
- H2O + Phosphatidylglycerophosphate dioctadec-11-enoyl → Phosphate + H+ + Phosphatidylglycerol dioctadec-11-enoyl in the cytosol. phosphatidylglycerol phosphate phosphatase (n-C18:1) (EC 3.1.3.27), encoded by peg.3126.
- H2O + 2-dodecanoyl-sn-glycerol 3-phosphate ⇌ H+ + Glycerol-3-phosphate + ddca in the cytosol. Lysophospholipase L2 (2-acylglycerophosphotidate, n-C12:0) (EC 3.1.1.5), encoded by peg.4244.
- Glycerol-3-phosphate + Hexadecenoyl-ACP → ACP + 1-hexadec-9-enoyl-sn-glycerol 3-phosphate in the cytosol. glycerol-3-phosphate acyltransferase (C16:1) (EC 2.3.1.15), encoded by (peg.1158 and peg.2490) or (peg.4122).
- Hexadecenoyl-ACP + 1-hexadec-9-enoyl-sn-glycerol 3-phosphate → ACP + 1,2-dihexadec-9-enoyl-sn-glycerol 3-phosphate in the cytosol. 1-hexadec-7-enoyl-sn-glycerol 3-phosphate O-acyltransferase (n-C16:1) (EC 2.3.1.51), encoded by (peg.175) or (peg.521).
- ATP + 1,2-Diacyl-sn-glycerol dihexadec-9-enoyl ⇌ ADP + 1,2-dihexadec-9-enoyl-sn-glycerol 3-phosphate in the cytosol. diacylglycerol kinase (n-C16:1) (EC 2.7.1.107), encoded by peg.1970.
- CTP + 1,2-dihexadec-9-enoyl-sn-glycerol 3-phosphate ⇌ PPi + CDP-1,2-dihexadec-9-enoylglycerol in the cytosol. CDP-diacylglycerol synthetase (n-C16:1) (EC 2.7.7.41), encoded by peg.1470.
- L-Serine + CDP-1,2-dihexadec-9-enoylglycerol → CMP + H+ + phosphatidylserine dihexadec-9-enoyl in the cytosol. Phosphatidylserine syntase (n-C16:1) (EC 2.7.8.8), encoded by (peg.2129) or (peg.3224).
- 2 H+ + phosphatidylserine dihexadec-9-enoyl ⇌ CO2 + phosphatidylethanolamine dihexadec-9enoyl in the cytosol. Phosphatidylserine decarboxylase (n-C16:1) (EC 4.1.1.65), encoded by peg.541.
- H2O + 2-hexadec-9-enoyl-sn-glycerol 3-phosphate ⇌ H+ + Glycerol-3-phosphate + hexadecenoate in the cytosol. Lysophospholipase L2 (2-acylglycerophosphotidate, n-C16:1) (EC 3.1.1.5), encoded by peg.4244.
- Glycerol-3-phosphate + Menaquinone 8 → Glycerone-phosphate + Menaquinol 8 in the cytosol. glycerol-3-phosphate dehydrogenase (menaquinone-8) (EC 1.1.99.5), encoded by peg.888.
- Fumarate + Menaquinol 8 ⇌ Succinate + Menaquinone 8 in the cytosol. fumarate reductase (EC 1.3.99.1), encoded by (peg.1285 and peg.1728 and peg.1729 and peg.1730 and peg.1731) or (peg.1728 and peg.1729 and peg.1730 and peg.1731) or (peg.1728 and peg.1729 and peg.1730 and peg.1731 and peg.4138) or (peg.1728 and peg.1729 and peg.1730 and peg.1731 and peg.880) or (peg.365 and peg.366).
- Succinate + Cystathionine ⇌ L-Cysteine + O-Succinyl-L-homoserine in the cytosol. O-Succinyl-L-homoserine succinate-lyase (adding cysteine) (EC 4.2.99.9), encoded by peg.3640.
- 0.4928 L-Glutamate + 0.7723 Glycine + 0.5051 L-Alanine + 0.6114 L-Lysine + 0.2801 L-Aspartate + 0.3653 L-Arginine + 0.4928 L-Glutamine + 0.4091 L-Serine + 0.2145 L-Methionine + 0.1028 L-Tryptophan + 0.3329 L-Phenylalanine + 0.2097 L-Tyrosine + 0.1073 L-Cysteine + 0.6555 L-Leucine + 0.1546 L-Histidine + 0.3041 L-Proline + 0.2801 L-Asparagine + 0.5807 L-Valine + 0.3526 L-Threonine + 0.5107 L-Isoleucine ⇌ Protein in the cytosol. Protein synthesis (B. subtilis), encoded by peg.1054 and peg.1086 and peg.1156 and peg.1183 and peg.1223 and peg.1226 and peg.14 and peg.1465 and peg.1481 and peg.15 and peg.1605 and peg.1868 and peg.1869 and peg.196 and peg.197 and peg.198 and peg.1982 and peg.201 and peg.202 and peg.205 and peg.2050 and peg.2052 and peg.2053 and peg.206 and peg.2061 and peg.207 and peg.208 and peg.209 and peg.210 and peg.211 and peg.212 and peg.213 and peg.214 and peg.215 and peg.216 and peg.2168 and peg.217 and peg.218 and peg.219 and peg.220 and peg.221 and peg.222 and peg.223 and peg.224 and peg.225 and peg.227 and peg.228 and peg.229 and peg.230 and peg.232 and peg.2338 and peg.2491 and peg.267 and peg.2821 and peg.2841 and peg.2989 and peg.3091 and peg.3094 and peg.31 and peg.3188 and peg.3191 and peg.3287 and peg.3288 and peg.3531 and peg.3532 and peg.3534 and peg.3542 and peg.3543 and peg.3693 and peg.3696 and peg.3804 and peg.3805 and peg.7 and peg.899.
- H2O + Gly-Cys ⇌ Glycine + L-Cysteine in the cytosol. Gly-Cys aminopeptidase (EC 3.4.11.2), encoded by (peg.1004) or (peg.1235) or (peg.1464) or (peg.1897) or (peg.2319) or (peg.795) or (peg.872) or (peg.955).
- H2O + Gly-Phe ⇌ Glycine + L-Phenylalanine in the cytosol. Gly-Phe aminopeptidase (EC 3.4.11.2), encoded by (peg.1004) or (peg.1235) or (peg.1464) or (peg.1897) or (peg.2319) or (peg.795) or (peg.872) or (peg.955).
- H2O + gly-asp-L ⇌ Glycine + L-Aspartate in the cytosol. aminopeptidase (EC 3.4.13.18), encoded by (peg.1004) or (peg.1235) or (peg.1464) or (peg.1897) or (peg.2319) or (peg.795) or (peg.872) or (peg.955).
- H2O + gly-glu-L ⇌ L-Glutamate + Glycine in the cytosol. aminopeptidase, encoded by (peg.1004) or (peg.1235) or (peg.1464) or (peg.1897) or (peg.2319) or (peg.795) or (peg.872) or (peg.955).
- H2O + ala-L-glu-L ⇌ L-Glutamate + L-Alanine in the cytosol. aminopeptidase, encoded by (peg.1004) or (peg.1235) or (peg.1464) or (peg.1897) or (peg.2319) or (peg.795) or (peg.872) or (peg.955).
- L-Glutamate + H+ + L-3-Cyanoalanine → H2O + CO2 + gamma-Glutamyl-3-aminopropiononitrile in the cytosol. (5-Glutamyl)-peptide:amino-acid 5-glutamyltransferase (EC 2.3.2.2), encoded by (peg.1753) or (peg.672).
- 2-Oxoglutarate + 4-Hydroxy-L-glutamate ⇌ L-Glutamate + 4-Hydroxy-2-oxoglutarate in the cytosol. 4-Hydroxy-L-glutamate:2-oxoglutarate aminotransferase (EC 2.6.1.23), encoded by (peg.2036) or (peg.2094) or (peg.2144).
- ATP + L-Glutamate + 10-Formyltetrahydrofolate → ADP + Phosphate + H+ + 10-Formyl-THF-L-glutamate in the cytosol. 10-Formyltetrahydrofolate:L-glutamate ligase (ADP-forming) (EC 6.3.2.12), encoded by peg.2760.
- H2O + H+ + met-L-ala-L ⇌ L-Alanine + L-Methionine in the cytosol. aminopeptidase, encoded by (peg.1004) or (peg.1235) or (peg.1464) or (peg.1897) or (peg.2319) or (peg.795) or (peg.872) or (peg.955).
- H2O + ala-L-Thr-L ⇌ L-Alanine + L-Threonine in the cytosol. aminopeptidase, encoded by (peg.1004) or (peg.1235) or (peg.1464) or (peg.1897) or (peg.2319) or (peg.795) or (peg.872) or (peg.955).
- H2O + Ala-His ⇌ L-Alanine + L-Histidine in the cytosol. aminopeptidase (EC 3.4.13.18), encoded by (peg.1004) or (peg.1235) or (peg.1464) or (peg.1897) or (peg.2319) or (peg.795) or (peg.872) or (peg.955).
- H2O + Ala-Gln ⇌ L-Alanine + L-Glutamine in the cytosol. aminopeptidase (EC 3.4.13.18), encoded by (peg.1004) or (peg.1235) or (peg.1464) or (peg.1897) or (peg.2319) or (peg.795) or (peg.872) or (peg.955).
- H2O + Ala-Leu ⇌ L-Alanine + L-Leucine in the cytosol. aminopeptidase (EC 3.4.13.18), encoded by (peg.1004) or (peg.1235) or (peg.1464) or (peg.1897) or (peg.2319) or (peg.795) or (peg.872) or (peg.955).
- H2O + L-alanylglycine ⇌ Glycine + L-Alanine in the cytosol. aminopeptidase (EC 3.4.13.18), encoded by (peg.1004) or (peg.1235) or (peg.1464) or (peg.1897) or (peg.2319) or (peg.795) or (peg.872) or (peg.955).
- H2O + gly-asn-L ⇌ Glycine + L-Asparagine in the cytosol. aminopeptidase, encoded by (peg.1004) or (peg.1235) or (peg.1464) or (peg.1897) or (peg.2319) or (peg.795) or (peg.872) or (peg.955).
- H2O + Gly-Tyr ⇌ Glycine + L-Tyrosine in the cytosol. Gly-Try aminopeptidase (EC 3.4.11.2), encoded by (peg.1004) or (peg.1235) or (peg.1464) or (peg.1897) or (peg.2319) or (peg.795) or (peg.872) or (peg.955).
- H2O + NAD + Aminoacetaldehyde ⇌ NADH + Glycine + 2 H+ in the cytosol. aldehyde dehydrogenase (aminoacetaldehyde, NAD), encoded by (peg.3315) or (peg.4017).
- H2O + Gly-Leu ⇌ Glycine + L-Leucine in the cytosol. Gly-Leu aminopeptidase (EC 3.4.11.2), encoded by (peg.1004) or (peg.1235) or (peg.1464) or (peg.1897) or (peg.2319) or (peg.795) or (peg.872) or (peg.955).
- H2O + Gly-Met ⇌ Glycine + L-Methionine in the cytosol. aminopeptidase (EC 3.4.13.18), encoded by (peg.1004) or (peg.1235) or (peg.1464) or (peg.1897) or (peg.2319) or (peg.795) or (peg.872) or (peg.955).
- H2O + Gly-Gln ⇌ Glycine + L-Glutamine in the cytosol. aminopeptidase (EC 3.4.13.18), encoded by (peg.1004) or (peg.1235) or (peg.1464) or (peg.1897) or (peg.2319) or (peg.795) or (peg.872) or (peg.955).
- ATP + L-Tyrosine + L-Cysteine + 1-deoxy-D-xylulose5-phosphate → H2O + CO2 + PPi + AMP + L-Alanine + 4-Methyl-5--2-phosphoethyl-thiazole + 4-Hydroxy-benzylalcohol in the cytosol. thiazole phosphate synthesis, encoded by (peg.1383 and peg.2019 and peg.2176 and peg.2177 and peg.2178 and peg.2179) or (peg.1383 and peg.2176 and peg.2177 and peg.2178 and peg.2179 and peg.3405) or (peg.1383 and peg.2176 and peg.2177 and peg.2178 and peg.2179 and peg.3960).